Organism: Homo sapiens
Category: Metabolite Pathway / Metabolic

## Reactions
1. NADH + Dihydroxyacetone phosphate + Hydrogen Ion => NAD + Glycerol 3-phosphate; catalysed by Glycerol-3-phosphate dehydrogenase [NAD(+)], cytoplasmic (GPD1)
2. Eicosanoyl-CoA + Glycerol 3-phosphate => Coenzyme A + LPA(20:0/0:0); catalysed by Glycerol-3-phosphate acyltransferase 1, mitochondrial (GPAM)
3. LPA(20:0/0:0) + Tridecanoyl-CoA => Coenzyme A + PA(20:0/13:0); catalysed by 1-acyl-sn-glycerol-3-phosphate acyltransferase alpha (AGPAT1)
4. Water + PA(20:0/13:0) => Phosphate + DG(20:0/13:0/0:0); catalysed by Phosphatidate phosphatase LPIN1 (LPIN1)
5. Isotetracosanoyl-CoA + DG(20:0/13:0/0:0) => TG(20:0/13:0/i-24:0) + Coenzyme A; catalysed by Diacylglycerol O-acyltransferase 1 (DGAT1)

## Linked pathways
Glycolysis via Dihydroxyacetone phosphate

## Proteins
Glycerol-3-phosphate acyltransferase 1, mitochondrial (GPAM, Q9HCL2); Glycerol-3-phosphate dehydrogenase [NAD(+)], cytoplasmic (GPD1, P21695); 1-acyl-sn-glycerol-3-phosphate acyltransferase alpha (AGPAT1, Q99943); Diacylglycerol O-acyltransferase 1 (DGAT1, O75907); Phosphatidate phosphatase LPIN1 (LPIN1, Q14693)

## Metabolites
Coenzyme A; DG(20:0/13:0/0:0); Dihydroxyacetone phosphate; Eicosanoyl-CoA; Glycerol 3-phosphate; Hydrogen Ion; Isotetracosanoyl-CoA; LPA(20:0/0:0); NAD; NADH; PA(20:0/13:0); Phosphate; TG(20:0/13:0/i-24:0); Tridecanoyl-CoA; Water

## Summary
A triglyceride (TG, triacylglycerol, TAG, or triacylglyceride) is an ester derived from glycerol and three fatty acids. Triglycerides are the main constituents of body fat in humans and other animals, as well as vegetable fat. They are also present in the blood to enable the bidirectional transference of adipose fat and blood glucose from the liver, and are a major component of human skin oils. (Wikipedia) De novo biosynthesis of triglycerides is also known as the phosphatidic acid pathway, and it is mainly associated with the liver and adipose tissue. All membrane-localized enzymes are coloured dark green in the image. First, dihydroxyacetone phosphate (or glycerone phosphate) from glycolysis is used by the cytosolic enzyme glycerol-3-phosphate dehydrogenase [NAD(+)] to synthesize sn-glycerol 3-phosphate. Second, the mitochondrial outer membrane enzyme glycerol-3-phosphate acyltransferase esterifies an acyl-group to the sn-1 position of sn-glycerol 3-phosphate to form 1-acyl-sn-glycerol 3-phosphate (lysophosphatidic acid or LPA). The next three steps are localized to the endoplasmic reticulum membrane. The enzyme 1-acyl-sn-glycerol-3-phosphate acyltransferase converts LPA into phosphatidic acid (1,2-diacyl-sn-glycerol 3-phosphate) by esterifying an acyl-group to the sn-2 position of the glycerol backbone. Next, magnesium-dependent phosphatidate phosphatase catalyzes the conversion of phosphatidic acid into diacylglycerol. Last, the enzyme diacylglycerol O-acyltransferase synthesizes triacylglycerol from diacylglycerol and a fatty acyl-CoA.

## References
PMID 18238778, PMID 21873652, PMID 16214399, PMID 8944226, PMID 24549054, PMID 7772607, PMID 14702039, PMID 17974005

Pathway: De Novo Triacylglycerol Biosynthesis TG(20:0/13:0/i-24:0) (SMP0033650, PW034552)